KBase model GCF_000284335.1: Folate biosynthesis
Organism: Caldisericum exile AZM16c01
11 reactions and 4 genes.
The model file names no subsystems; reactions are grouped by the subsystem or pathway that their identifiers have in BiGG, VMH, KEGG or MetaCyc, so a group may be only a fragment of its pathway.

reaction | equation | compartment | EC | gene rule | PMID
GTP 8,9-hydrolase | H2O + GTP → Formamidopyrimidine nucleoside triphosphate | cytosol | 3.5.4.16 | CSE_RS03925 | -
formamidopyrimidine nucleoside triphosphate amidohydrolase | H2O + Formamidopyrimidine nucleoside triphosphate ⇌ Formate + H+ + 2,5-Diaminopyrimidine nucleoside triphosphate | cytosol | 3.5.4.16 | CSE_RS03925 | -
2,5-Diaminopyrimidine nucleoside triphosphate mutase | 2,5-Diaminopyrimidine nucleoside triphosphate ⇌ 2,5-Diamino-6-(5'-triphosphoryl-3',4'-trihydroxy-2'-oxopentyl)- amino-4-oxopyrimidine | cytosol | 3.5.4.16 | CSE_RS03925 | -
2-Amino-4-hydroxy-6-(erythro-1,2,3-trihydroxypropyl) dihydropteridine triphosphate hydrolase | 2,5-Diamino-6-(5'-triphosphoryl-3',4'-trihydroxy-2'-oxopentyl)- amino-4-oxopyrimidine → H2O + 7,8-Dihydroneopterin 3'-triphosphate | cytosol | 3.5.4.16 | CSE_RS03925 | -
2-Amino-4-hydroxy-6-(erythro-1,2,3-trihydroxypropyl) dihydropteridine triphosphate phosphohydrolase (alkaline optimum) | 3 H2O + 7,8-Dihydroneopterin 3'-triphosphate → 3 Phosphate + 3 H+ + Dihydroneopterin | cytosol | 3.1.3.1 | - | -
2-amino-4-hydroxy-6-(D-erythro-1,2,3-trihydroxypropyl)-7,8-dihydropteridine glycolaldehyde-lyase | Dihydroneopterin → Glycolaldehyde + 6-hydroxymethyl dihydropterin | cytosol | 4.1.2.25 | - | -
ATP:2-amino-4-hydroxy-6-hydroxymethyl-7,8-dihydropteridine 6'-pyrophosphotransferase | ATP + 6-hydroxymethyl dihydropterin ⇌ AMP + H+ + 2-Amino-4-hydroxy-6-hydroxymethyl-7-8-dihydropteridinediphosphate | cytosol | 2.7.6.3 | CSE_RS01965 | -
2-amino-4-hydroxy-6-hydroxymethyl-7,8-dihydropteridine-diphosphate:4-aminobenzoate 2-amino-4-hydroxydihydropteridine-6-methenyltransferase | ABEE + 2-Amino-4-hydroxy-6-hydroxymethyl-7-8-dihydropteridinediphosphate → PPi + H+ + Dihydropteroate | cytosol | 2.5.1.15 | CSE_RS01955 | -
2-amino-4-hydroxy-6-hydroxymethyl-7,8-dihydropteridine:4-aminobenzoate 2-amino-4-hydroxydihydropteridine-6-methenyltransferase | ABEE + 6-hydroxymethyl dihydropterin ⇌ H2O + Dihydropteroate | cytosol | 2.5.1.15 | CSE_RS01955 | -
7,8-dihydropteroate:L-glutamate ligase (ADP-forming) | ATP + L-Glutamate + Dihydropteroate → ADP + Phosphate + H+ + Dihydrofolate | cytosol | 6.3.2.12, 6.3.2.17 | CSE_RS05940 | -
Tetrahydrofolate:L-glutamate gamma-ligase (ADP-forming) | ATP + L-Glutamate + Tetrahydrofolate → ADP + Phosphate + H+ + THF-L-glutamate | cytosol | 6.3.2.17 | CSE_RS05940 | -

Genes: CSE_RS01955, CSE_RS03925, CSE_RS01965, CSE_RS05940